Listeria_monocytogenes_4a_L99 (opencobra/cobratoolbox): Butanoate metabolism
Organism: Listeria monocytogenes
5 reactions and 3 genes.

1. Acetyl-CoA:acetoacetyl-CoA transferase, reversible
   Acetoacetyl-CoA + acetate <-> Acetyl-CoA + acetoacetate  (cytosol)
   Genes: 565047.3.peg.2262

2. acetoin dehydrogenase complex
   CoA + NAD+ + (R)-Acetoin <-> H+ + Acetyl-CoA + acetaldehyde + NADH  (cytosol)

3. Acetyl-CoA:butyrate-CoA transferase, reversible
   acetate + Butanoyl-CoA <-> Acetyl-CoA + butyrate  (cytosol)
   Genes: 565047.3.peg.2262

4. Butyrate kinase, reversible, EC 2.7.2.7
   ATP + butyrate <-> ADP + Butanoyl phosphate  (cytosol)
   Genes: 565047.3.peg.1446

5. acetolactate decarboxylase, EC 4.1.1.5
   H+ + (S)-2-Acetolactate -> CO2 + (R)-Acetoin  (cytosol)
   Genes: 565047.3.peg.2069

Genes: 565047.3.peg.2262, 565047.3.peg.2069, 565047.3.peg.1446